Clostridium_18 (cgj-tang/MAMBO_MCMC_run): Starch and sucrose metabolism
Organism: Clostridium novyi NT
6 reactions and 5 genes.
The model file names no subsystems; reactions are grouped by the subsystem or pathway that their identifiers have in BiGG, VMH, KEGG or MetaCyc, so a group may be only a fragment of its pathway.

1. maltose glucohydrolase (rxn00022_c0), EC 3.2.1.20
   H2O + Maltose => 2 D-Glucose  (cytosol_0)
   Genes: fig|386415.7.peg.92

2. Amylomaltase (maltotetraose) (rxn08127_c0), EC 2.4.1.25, 2.4.1.8, 3.2.1.20
   Maltose + Maltotetraose <=> D-Glucose + Maltopentaose  (cytosol_0)
   Genes: fig|386415.7.peg.93

3. Amylomaltase (maltopentaose) (rxn08128_c0), EC 2.4.1.25, 2.4.1.8, 3.2.1.20
   Maltose + Maltopentaose <=> D-Glucose + Maltohexaose  (cytosol_0)
   Genes: fig|386415.7.peg.93

4. Amylomaltase (maltotriose) (rxn08126_c0), EC 2.4.1.25, 2.4.1.8, 3.2.1.20
   Maltose + Amylotriose <=> D-Glucose + Maltotetraose  (cytosol_0)
   Genes: fig|386415.7.peg.93

5. ATP alpha D glucose 1 phosphate adenylyltransferase (rxn00695_c0), EC 2.7.7.27
   ATP + Glucose-1-phosphate <=> PPi + ADPglucose  (cytosol_0)
   Genes: (fig|386415.7.peg.2228) and (fig|386415.7.peg.2229)

6. 3 phospho D glyceroyl phosphate alpha D glucose 1 phosphate 6 phosphotransferase (rxn01215_c0), EC 2.7.1.106
   H+ + Glucose-1-phosphate + 1,3-Bisphospho-D-glycerate <=> 3-Phosphoglycerate + alpha-D-glucose-1,6-biphosphate  (cytosol_0)
   Genes: fig|386415.7.peg.405